One subsystem of SRR9275274.asm1 (Gibbons-Lab/2021_microbiome_course_data), a genome-scale metabolic model of an organism or community that the file does not name: 18 reactions and 18 genes.
The model file names no subsystems; reactions are grouped by the subsystem or pathway that their identifiers have in BiGG, VMH, KEGG or MetaCyc, so a group may be only a fragment of its pathway.

reaction | equation | compartment | EC | gene rule | PMID
N-Formyl-L-glutamate amidohydrolase | N-Formyl-L-glutamate + H2O => Formate + L-Glutamate + H+ | cytosol | 3.5.1.68 | - | -
Histidinol-phosphate transaminase | L-Glutamate + 3-(Imidazol-4-yl)-2-oxopropyl phosphate => 2-Oxoglutarate + L-Histidinol phosphate | cytosol | 2.6.1.9 | k141_28_74 or k141_30_150 or k141_78_31 or (k141_30_150 and k141_78_50) or (k141_78_31 and k141_78_50) | -
Histidinol-phosphatase | H2O + L-Histidinol phosphate => L-Histidinol + Phosphate | cytosol | 3.1.3.15 | k141_28_73 or k141_30_156 or k141_99_81 | -
Histidinol dehydrogenase, cytosol | H2O + L-Histidinol + 2 NAD+ => 3 H+ + L-Histidine + 2 NADH | cytosol | 1.1.1.23 | k141_28_75 | -
Histidase r | L-Histidine => Ammonium + Urocanate | cytosol | 4.3.1.3 | k141_97_67 | -
Urocanase | H2O + Urocanate => 4-Imidazolone-5-propanoate | cytosol | 4.2.1.49 | k141_97_63 | -
Imidazolonepropionase | 4-Imidazolone-5-propanoate + H2O => N-Formimidoyl-L-glutamate | cytosol | 3.5.2.7 | k141_97_65 | -
Formimidoyltransferase cyclodeaminase | N-Formimidoyl-L-glutamate + 5,6,7,8-Tetrahydrofolate => 5-Formiminotetrahydrofolate + L-Glutamate | cytosol | 2.1.2.5, 4.3.1.4 | k141_97_64 | -
Histidinol dehydrogenase | H2O + L-Histidinol + 2 NAD+ => 3 H+ + L-Histidine + 2 NADH | cytosol | 1.1.1.23 | k141_28_75 | -
Histidinol dehydrogenase step (Histidinal forming) | L-Histidinol + NAD+ <=> H+ + L-histidinal + NADH | cytosol | - | k141_28_75 | -
Histidinol dehydrogenase (histidine forming) | H2O + L-histidinal + NAD+ => 2 H+ + L-Histidine + NADH | cytosol | - | k141_28_75 | -
Phosphoribosylpyrophosphate synthetase | ATP + Alpha-D-Ribose 5-phosphate <=> AMP + H+ + 5-Phospho-alpha-D-ribose 1-diphosphate | cytosol | 2.7.6.1 | k141_37_81 | -
ATP phosphoribosyltransferase | ATP + 5-Phospho-alpha-D-ribose 1-diphosphate => Diphosphate + 1-(5-Phosphoribosyl)-ATP | cytosol | 2.4.2.17 | k141_28_76 | -
Phosphoribosyl-ATP pyrophosphatase | H2O + 1-(5-Phosphoribosyl)-ATP => H+ + Diphosphate + 1-(5-Phosphoribosyl)-AMP | cytosol | 3.6.1.31 | k141_28_170 or k141_28_75 or k141_78_53 | -
Phosphoribosyl-AMP cyclohydrolase | H2O + 1-(5-Phosphoribosyl)-AMP => 1-(5-Phosphoribosyl)-5-[(5-phosphoribosylamino)methylideneamino]imidazole-4-carboxamide | cytosol | 3.5.4.19 | k141_28_75 or k141_78_53 | -
1-(5-phosphoribosyl)-5-[(5-phosphoribosylamino)methylideneamino)imidazole-4-carboxamide isomerase | 1-(5-Phosphoribosyl)-5-[(5-phosphoribosylamino)methylideneamino]imidazole-4-carboxamide <=> 5-[(5-phospho-1-deoxyribulos-1-ylamino)methylideneamino]-1-(5-phosphoribosyl)imidazole-4-carboxamide | cytosol | 5.3.1.16 | k141_78_51 or k141_78_52 | -
Imidazole-glycerol-3-phosphate synthase | L-Glutamine + 5-[(5-phospho-1-deoxyribulos-1-ylamino)methylideneamino]-1-(5-phosphoribosyl)imidazole-4-carboxamide => 5-Amino-1-(5-Phospho-D-ribosyl)imidazole-4-carboxamide + D-erythro-1-(Imidazol-4-yl)glycerol 3-phosphate + L-Glutamate + H+ | cytosol | 2.4.2.-, 4.1.3.- | k141_78_50 or k141_78_52 or (k141_78_50 and k141_78_52) | -
Imidazoleglycerol-phosphate dehydratase | D-erythro-1-(Imidazol-4-yl)glycerol 3-phosphate => H2O + 3-(Imidazol-4-yl)-2-oxopropyl phosphate | cytosol | 4.2.1.19 | k141_28_73 | -

Subsystem: Histidine metabolism